Methionine Metabolism in an organism or community that the file does not name
Subsystem of ModelinRefCondition_e4p (SystemsBioinformatics/cbmpy), a genome-scale metabolic model of an organism or community that the file does not name. It holds 5 reactions.
The model file names no subsystems; reactions are grouped by the subsystem or pathway that their identifiers have in BiGG, VMH, KEGG or MetaCyc, so a group may be only a fragment of its pathway.

1. homoserine O-trans-acetylase (HSERTA), EC 2.3.1.31
   Acetyl-CoA + L-Homoserine → CoA + O Acetyl L homoserine  (cytosol)

2. adenosylhomocysteinase (AHCi), EC 3.3.1.1
   H2O + S-Adenosyl-L-homocysteine → Adenosine + L-Homocysteine  (cytosol)

3. methionine synthase irreversible (METS), EC 2.1.1.13
   L-Homocysteine + 5-Methyltetrahydrofolate → H+ + 5,6,7,8-Tetrahydrofolate + L-Methionine  (cytosol)

4. methionine adenosyltransferase (METAT), EC 2.5.1.6
   ATP + H2O + L-Methionine → Diphosphate + Phosphate + S-Adenosyl-L-methionine  (cytosol)

5. cystathionine b-lyase (CYSTL), EC 4.4.1.8
   H2O + L-Cystathionine → Pyruvate + L-Homocysteine + Ammonium  (cytosol)